Delftia acidovorans SPH-1 (cgj-tang/MAMBO_MCMC_run): Ubiquinone and other terpenoid-quinone biosynthesis
Organism: Delftia acidovorans
4 reactions and 4 genes.
The model file names no subsystems; reactions are grouped by the subsystem or pathway that their identifiers have in BiGG, VMH, KEGG or MetaCyc, so a group may be only a fragment of its pathway.

- 2-Octaprenyl-3-methyl-6-methoxy-1,4-benzoquinone + NADPH + O2 => H2O + NADP+ + 2-Octaprenyl-3-methyl-5-hydroxy-6-methoxy-1,4-benzoquinone in the cytosol. oxidoreductase (EC 1.14.13.-), encoded by g.1274.peg.23.
- S-Adenosyl-L-methionine + 2-Octaprenyl-3-methyl-5-hydroxy-6-methoxy-1,4-benzoquinone <=> S-Adenosyl-L-homocysteine + Ubiquinone-8 in the cytosol. 3-demethylubiquinone-9 3-o-methyltransferase (EC 2.1.1.64), encoded by g.1274.peg.4207.
- 1,4-Dihydroxy-2-naphthoyl-CoA + H2O => CoA + 1,4-Dihydroxy-2-naphthoate + H+ in the cytosol. 1,4-dihydroxy-2-naphthoyl-CoA hydrolase, encoded by 398578.3.peg.84.
- 2-Octaprenylphenol + H+ + NADPH + O2 => 2-Octaprenyl-6-hydroxyphenol + H2O + NADP+ in the cytosol. R04987 (EC 1.14.13.-), encoded by g.1274.peg.5341.

Genes: g.1274.peg.23, g.1274.peg.4207, 398578.3.peg.84, g.1274.peg.5341